xyloglucan degradation II (exoglucanase) in an organism or community that the file does not name
Subsystem of filtered-Reactions.tbl (DriesClose/Validation-PaRMMoSaHN), a genome-scale metabolic model of an organism or community that the file does not name. It holds 16 reactions and 1 gene.

1. glycosyl hydrolase family 35 protein, EC 3.2.1.23
   H2O + Lactose-6-phosphate => Phosphate + LACT  (cytosol)
   Genes: NOEMGP_14610

2. Lactose galactohydrolase, EC 3.2.1.23
   H2O + LACT => D-Glucose + Galactose  (cytosol)
   Genes: NOEMGP_14610
   KEGG R01100, R06114; MetaNetX MNXR101000

3. Lactose galactohydrolase, EC 3.2.1.23
   H2O + LACT => Galactose + ALPHA-D-GLUCOSE  (cytosol)
   Genes: NOEMGP_14610

4. Lactose galactohydrolase, EC 3.2.1.23
   H2O + LACT => beta D-Galactose + ALPHA-D-GLUCOSE  (cytosol)
   Genes: NOEMGP_14610

5. Lactase, EC 3.2.1.23
   H2O + LACT => beta-D-Glucose + beta D-Galactose  (cytosol)
   Genes: NOEMGP_14610

6. beta-D-Galactosyl-1,4-beta-D-glucosylceramide galactohydrolase, EC 3.2.1.23
   H2O + LacCer => beta D-Galactose + Glucocerebroside  (cytosol)
   Genes: NOEMGP_14610

7. 3-Ketolactose galactohydrolase, EC 3.2.1.23
   H2O + 3-Ketolactose => beta-D-Glucose + 3-Keto-beta-D-galactose  (cytosol)
   Genes: NOEMGP_14610
   KEGG R04783, R06144; MetaNetX MNXR109113

8. Gal-beta1->3GalNAc-beta1->4Gal-beta1->4Glc-beta1->1'Cer galactohydrolase, EC 3.2.1.23
   H2O + GA1 => Galactose + GA2  (cytosol)
   Genes: NOEMGP_14610
   KEGG R05112, R05994; MetaNetX MNXR109324

9. glycosyl hydrolase family 35 protein, EC 3.2.1.23
   H2O + GM1 <=> Galactose + GM2  (cytosol)
   Genes: NOEMGP_14610

10. beta-D-Galactosyl-1,4-beta-D-glucosylceramide galactohydrolase, EC 3.2.1.23
   H2O + LacCer => Galactose + Glucocerebroside  (cytosol)
   Genes: NOEMGP_14610
   KEGG R03355, R06099; MetaNetX MNXR108115

11. D-Galactosyl-N-acetyl-D-galactosaminyl-(N-acetylneuraminyl)-D- galactosyl-D-glucosylceramide galactohydrolase, EC 3.2.1.23
   H2O + GM1 => Galactose + GM2  (cytosol)
   Genes: NOEMGP_14610
   KEGG R04633, R06010; MetaNetX MNXR109012

12. R06099, EC 3.2.1.23
   H2O + LacCer => Glucocerebroside + alpha-D-Galactose  (cytosol)
   Genes: NOEMGP_14610

13. D-Galactosyl-N-acetyl-D-galactosaminyl-(N-acetylneuraminyl)-D- galactosyl-D-glucosylceramide galactohydrolase, EC 3.2.1.23
   H2O + GM1 => beta D-Galactose + GM2  (cytosol)
   Genes: NOEMGP_14610

14. D-Galactosyl-N-acetyl-D-galactosaminyl-(N-acetylneuraminyl)-D- galactosyl-D-glucosylceramide galactohydrolase, EC 3.2.1.23
   H2O + GM1 => GM2 + alpha-D-Galactose  (cytosol)
   Genes: NOEMGP_14610

15. Gal-beta1->3GalNAc-beta1->4Gal-beta1->4Glc-beta1->1'Cer galactohydrolase, EC 3.2.1.23
   H2O + GA1 => beta D-Galactose + GA2  (cytosol)
   Genes: NOEMGP_14610

16. Gal-beta1->3GalNAc-beta1->4Gal-beta1->4Glc-beta1->1'Cer galactohydrolase, EC 3.2.1.23
   H2O + GA1 => GA2 + alpha-D-Galactose  (cytosol)
   Genes: NOEMGP_14610